# Cardiolipin Biosynthesis CL(13:0/i-16:0/i-16:0/i-24:0) (SMP0198166)

Organism: Homo sapiens
Category: Metabolic

## Description
Cardiolipin (CL) is an important component of the inner mitochondrial membrane where it constitutes about 20% of the total lipid composition. It is essential for the optimal function of numerous enzymes that are involved in mitochondrial energy metabolism (Wikipedia). Cardiolipin biosynthesis occurs mainly in the mitochondria, but there also exists an alternative synthesis route for CDP-diacylglycerol that takes place in the endoplasmic reticulum. This second route may supplement this pathway. All membrane-localized enzymes are coloured dark green in the image. First, dihydroxyacetone phosphate (or glycerone phosphate) from glycolysis is used by the cytosolic enzyme glycerol-3-phosphate dehydrogenase [NAD(+)] to synthesize sn-glycerol 3-phosphate. Second, the mitochondrial outer membrane enzyme glycerol-3-phosphate acyltransferase esterifies an acyl-group to the sn-1 position of sn-glycerol 3-phosphate to form 1-acyl-sn-glycerol 3-phosphate (lysophosphatidic acid or LPA). Third, the enzyme 1-acyl-sn-glycerol-3-phosphate acyltransferase converts LPA into phosphatidic acid (PA or 1,2-diacyl-sn-glycerol 3-phosphate) by esterifying an acyl-group to the sn-2 position of the glycerol backbone. PA is then transferred to the inner mitochondrial membrane to continue cardiolipin synthesis. Fourth, magnesium-dependent phosphatidate cytidylyltransferase catalyzes the conversion of PA into CDP-diacylglycerol. Fifth, CDP-diacylglycerol--glycerol-3-phosphate 3-phosphatidyltransferase synthesizes phosphatidylglycerophosphate (PGP). Sixth, phosphatidylglycerophosphatase and protein-tyrosine phosphatase dephosphorylates PGP to form phosphatidylglycerol (PG). Last, cardiolipin synthase catalyzes the synthesis of cardiolipin by transferring a phosphatidyl group from a second CDP-diacylglycerol to PG. It requires a divalent metal cation cofactor.

## Reactions among these elements
1. Dihydroxyacetone phosphate + NADH => Glycerol 3-phosphate + NAD; enzyme: Glycerol-3-phosphate dehydrogenase [NAD(+)], cytoplasmic (GPD1)

## Proteins
Glycerol-3-phosphate dehydrogenase [NAD(+)], cytoplasmic (GPD1, P21695); 1-Acyl-sn-glycerol-3-phosphate acyltransferase epsilon (AGPAT5, Q9NUQ2); Phosphatidate cytidylyltransferase 2 (CDS2, O95674); CDP-diacylglycerol--glycerol-3-phosphate 3-phosphatidyltransferase, mitochondrial (PGS1, Q32NB8); Phosphatidylglycerophosphatase and protein-tyrosine phosphatase 1 (PTPMT1, Q8WUK0); Cardiolipin synthase (CRLS1, Q9UJA2); Glycerol-3-phosphate acyltransferase

## Genes in the diagram
GPAM

## Metabolites
CDP-DG(i-16:0/i-24:0); Coenzyme A; Cytidine monophosphate; Cytidine triphosphate; Dihydroxyacetone phosphate; Glycerol 3-phosphate; Hydrogen Ion; Isohexadecanoyl-CoA; NAD; NADH; PG(16:0/16:0); Phosphate; Pyrophosphate; Tridecanoyl-CoA; Water

## References
PMID 16678169, PMID 21173190, PMID 22409430, PMID 18238778, PMID 16460752, PMID 24549054, PMID 7772607, PMID 14702039, PMID 17974005